blankName (saracardoso/Metabolic_Models): Transport reactions (part 4 of 21)
Organism: Homo sapiens
4034 reactions and 586 genes.

523. MAR05873
   arginine [cytosol] + leucine [extracellular] + Na+ [extracellular] → arginine [extracellular] + leucine [cytosol] + Na+ [cytosol]
   Genes: SLC7A6 or SLC7A7 or SLC3A2
   Evidence: PMID 14770309, 14770310 Closed in the default model.

524. MAR05933
   arginine [extracellular] + proline [cytosol] → arginine [cytosol] + proline [extracellular]
   Genes: SLC7A9 and SLC7A6 and SLC3A1
   Evidence: PMID 14770309, 14770310 Closed in the default model.

525. MAR05878
   arginine [cytosol] + Na+ [extracellular] + proline [extracellular] → arginine [extracellular] + Na+ [cytosol] + proline [cytosol]
   Genes: SLC7A6
   Evidence: PMID 14770309, 14770310

526. MAR05934
   arginine [extracellular] + asparagine [cytosol] → arginine [cytosol] + asparagine [extracellular]
   Genes: SLC7A9 and SLC7A6 and SLC3A1
   Evidence: PMID 14770309, 14770310 Closed in the default model.

527. MAR05883
   arginine [cytosol] + asparagine [extracellular] + Na+ [extracellular] → arginine [extracellular] + asparagine [cytosol] + Na+ [cytosol]
   Genes: SLC7A6
   Evidence: PMID 14770309, 14770310

528. MAR05935
   arginine [extracellular] + valine [cytosol] → arginine [cytosol] + valine [extracellular]
   Genes: SLC7A9 and SLC7A6 and SLC3A1
   Evidence: PMID 14770309, 14770310 Closed in the default model.

529. MAR05888
   arginine [cytosol] + Na+ [extracellular] + valine [extracellular] → arginine [extracellular] + Na+ [cytosol] + valine [cytosol]
   Genes: SLC7A6
   Evidence: PMID 14770309, 14770310

530. MAR05936
   arginine [extracellular] + threonine [cytosol] → arginine [cytosol] + threonine [extracellular]
   Genes: SLC7A9 and SLC7A6 and SLC3A1
   Evidence: PMID 14770309, 14770310 Closed in the default model.

531. MAR05893
   arginine [cytosol] + Na+ [extracellular] + threonine [extracellular] → arginine [extracellular] + Na+ [cytosol] + threonine [cytosol]
   Genes: SLC7A6
   Evidence: PMID 14770309, 14770310

532. MAR05937
   arginine [extracellular] + homoserine [cytosol] → arginine [cytosol] + homoserine [extracellular]
   Genes: SLC7A9 and SLC7A6 and SLC3A1
   Evidence: PMID 14770309, 14770310 Closed in the default model.

533. MAR05898
   arginine [cytosol] + homoserine [extracellular] + Na+ [extracellular] → arginine [extracellular] + homoserine [cytosol] + Na+ [cytosol]
   Genes: SLC7A6
   Evidence: PMID 14770309, 14770310

534. MAR05938
   arginine [extracellular] + isoleucine [cytosol] → arginine [cytosol] + isoleucine [extracellular]
   Genes: SLC7A9 and SLC7A6 and SLC3A1
   Evidence: PMID 14770309, 14770310 Closed in the default model.

535. MAR05903
   arginine [cytosol] + isoleucine [extracellular] + Na+ [extracellular] → arginine [extracellular] + isoleucine [cytosol] + Na+ [cytosol]
   Genes: SLC7A6
   Evidence: PMID 14770309, 14770310

536. MAR08629
   arginine [extracellular] + Na+ [extracellular] → arginine [cytosol] + Na+ [cytosol]
   Genes: SLC6A14 Closed in the default model.

537. MAR06299
   arginine [cytosol] + lysine [mitochondria] + H+ [inner mitochondria] → arginine [mitochondria] + H+ [mitochondria] + lysine [cytosol]
   Genes: SLC25A2
   Evidence: PMID 14598172 Closed in the default model.

538. MAR06300
   arginine [mitochondria] + lysine [cytosol] + H+ [inner mitochondria] → arginine [cytosol] + H+ [mitochondria] + lysine [mitochondria]
   Genes: SLC25A2
   Evidence: PMID 14598172 Closed in the default model.

539. MAR06308
   arginine [cytosol] + ornithine [mitochondria] + H+ [inner mitochondria] → arginine [mitochondria] + H+ [mitochondria] + ornithine [cytosol]
   Genes: SLC25A15 or SLC25A2
   Evidence: PMID 14598172

540. MAR06307
   arginine [mitochondria] + ornithine [cytosol] + H+ [inner mitochondria] → arginine [cytosol] + H+ [mitochondria] + ornithine [mitochondria]
   Genes: SLC25A15 or SLC25A2
   Evidence: PMID 14598172

541. MAR06310
   arginine [cytosol] + histidine [mitochondria] + H+ [inner mitochondria] → arginine [mitochondria] + H+ [mitochondria] + histidine [cytosol]
   Genes: SLC25A2
   Evidence: PMID 14598172 Closed in the default model.

542. MAR06309
   arginine [mitochondria] + H+ [cytosol] + histidine [cytosol] → arginine [cytosol] + H+ [mitochondria] + histidine [mitochondria]
   Genes: SLC25A2
   Evidence: PMID 14598172 Closed in the default model.

543. MAR06312
   arginine [cytosol] + citrulline [mitochondria] + H+ [inner mitochondria] → arginine [mitochondria] + citrulline [cytosol] + H+ [mitochondria]
   Genes: SLC25A2
   Evidence: PMID 14598172 Closed in the default model.

544. MAR06311
   arginine [mitochondria] + citrulline [cytosol] + H+ [cytosol] → arginine [cytosol] + citrulline [mitochondria] + H+ [mitochondria]
   Genes: SLC25A2
   Evidence: PMID 14598172 Closed in the default model.

545. MAR06323
   arginine [cytosol] + H+ [inner mitochondria] → arginine [mitochondria] + H+ [mitochondria]
   Genes: SLC25A15 or SLC25A2
   Evidence: PMID 14598172, 18406340

546. MAR06324
   arginine [mitochondria] + H+ [cytosol] → arginine [cytosol] + H+ [mitochondria]
   Genes: SLC25A15 or SLC25A2
   Evidence: PMID 14598172, 8132483

547. Arginine Mitochondrial Transport via Ornithine Carrier, EC 4.3.2.1
   arginine [cytosol] + H+ [mitochondria] ⇌ arginine [mitochondria] + H+ [cytosol]
   Genes: SLC25A15 or SLC25A2
   Evidence: PMID 14598172

548. Transport of Glutamine by Y+Lat1 Or Y+Lat2 with Symporter of H
   arginine [cytosol] + glutamine [extracellular] + H+ [extracellular] → arginine [extracellular] + glutamine [cytosol] + H+ [cytosol]
   Genes: (SLC7A6 and SLC3A2) or (SLC7A7 and SLC3A2)
   Evidence: PMID 11546643, 18195088

549. MAR09592
   arginine [extracellular] + chloride [extracellular] + 2 Na+ [extracellular] → arginine [cytosol] + chloride [cytosol] + 2 Na+ [cytosol]
   Genes: SLC6A9 or SLC6A14 Closed in the default model.

550. Transport of L-Histidine by Y+Lat1 Or Y+Lat2 Transporters
   arginine [cytosol] + histidine [extracellular] + Na+ [extracellular] → arginine [extracellular] + histidine [cytosol] + Na+ [cytosol]
   Genes: (SLC7A6 and SLC3A2) or (SLC7A7 and SLC3A2)
   Evidence: PMID 11546643, 18195088

551. Arginine Transport by B0At3
   arginine [extracellular] + chloride [extracellular] + Na+ [extracellular] → arginine [cytosol] + chloride [cytosol] + Na+ [cytosol]
   Genes: CLTRN and SLC6A18 Closed in the default model.

552. Transport of Histidine by Y+Lat1 Or Y+Lat2 with Symporter of H
   arginine [cytosol] + H+ [extracellular] + histidine [extracellular] → arginine [extracellular] + H+ [cytosol] + histidine [cytosol]
   Genes: (SLC7A6 and SLC3A2) or (SLC7A7 and SLC3A2)
   Evidence: PMID 11546643, 18195088

553. Putrescine Export via Putrescine/Arginine Exchanger, EC 3.6.3.44
   arginine [extracellular] + putrescine [cytosol] → arginine [cytosol] + putrescine [extracellular]
   Genes: SLC7A7 and SLC3A2

554. Transport of Leucine by Y+Lat1 Or Y+Lat2 with Symporter of H
   arginine [cytosol] + H+ [extracellular] + leucine [extracellular] → arginine [extracellular] + H+ [cytosol] + leucine [cytosol]
   Genes: (SLC7A6 and SLC3A2) or (SLC7A7 and SLC3A2)
   Evidence: PMID 11546643, 18195088

555. Transport by Y+Lat-2 into Extracellular Space
   arginine [extracellular] + N1-acetylspermidine [cytosol] → arginine [cytosol] + N1-acetylspermidine [extracellular]
   Genes: SLC7A6 and SLC3A2
   Evidence: PMID 18660501

556. Transport of Methionine by Y+Lat1 Or Y+Lat2 with Symporter of H
   arginine [cytosol] + H+ [extracellular] + methionine [extracellular] → arginine [extracellular] + H+ [cytosol] + methionine [cytosol]
   Genes: (SLC7A6 and SLC3A2) or (SLC7A7 and SLC3A2)
   Evidence: PMID 11546643, 18195088

557. MAR05073
   methionine [cytosol] → methionine [extracellular]
   Genes: (SLC7A8 and SLC3A2) or SLC7A2 or SLC7A5 or SLC36A1 or SLC7A1 or SLC43A1 or SLC7A7 or SLC7A3 or SLC43A2
   Evidence: PMID 12930836, 16288981, 911815, 10049700, 10574970, 11389679, 11557028, 11564694, 12824232, 14574404 Closed in the default model.

558. MAR05324
   methionine [extracellular] + Na+ [extracellular] → methionine [cytosol] + Na+ [cytosol]
   Genes: SLC6A15 or SLC38A1 or SLC38A2 or SLC38A4 or SLC6A19 or SLC22A5 or SLC6A14
   Evidence: PMID 12845534 Closed in the default model.

559. MAR05461
   glycine [cytosol] + methionine [extracellular] ⇌ glycine [extracellular] + methionine [cytosol]
   Genes: SLC7A5
   Evidence: PMID 14770309, 14770310

560. MAR05076
   glycine [extracellular] → glycine [cytosol]
   Genes: (SLC7A8 and SLC3A2) or SLC7A2 or SLC7A5 or SLC36A1 or SLC7A10 or SLC7A1 or SLC43A1 or SLC7A7 or SLC6A18 or SLC7A3 or SLC43A2
   Evidence: PMID 12930836, 16288981, 911815, 10049700, 10574970, 11389679, 11557028, 11564694, 12824232, 14574404 Closed in the default model.

561. MAR05459
   glutamine [cytosol] + glycine [extracellular] ⇌ glutamine [extracellular] + glycine [cytosol]
   Genes: SLC7A5
   Evidence: PMID 14770309, 14770310

562. MAR05308
   glutamine [extracellular] + Na+ [extracellular] → glutamine [cytosol] + Na+ [cytosol]
   Genes: SLC6A15 or SLC1A5 or SLC38A1 or SLC38A2 or SLC38A4 or SLC6A19 or SLC6A14
   Evidence: PMID 12845534, 10823827, 11452978, 15632147 Closed in the default model.

563. MAR05078
   glutamine [cytosol] → glutamine [extracellular]
   Genes: (SLC7A8 and SLC3A2) or SLC7A2 or SLC7A5 or SLC36A1 or SLC7A1 or SLC43A1 or SLC7A7 or SLC7A3 or SLC43A2
   Evidence: PMID 12930836, 16288981, 911815, 10049700, 10574970, 11389679, 11557028, 11564694, 12824232, 14574404 Closed in the default model.

564. MAR05310
   glutamine [extracellular] + H+ [cytosol] + 2 Na+ [extracellular] → glutamine [cytosol] + H+ [extracellular] + 2 Na+ [cytosol]
   Genes: SLC38A5 or SLC38A3 Closed in the default model.

565. MAR05487
   glutamine [cytosol] + serine [extracellular] ⇌ glutamine [extracellular] + serine [cytosol]
   Genes: SLC7A5 or SLC7A10 or SLC3A2
   Evidence: PMID 14770309, 14770310

566. MAR05488
   glutamine [cytosol] + methionine [extracellular] ⇌ glutamine [extracellular] + methionine [cytosol]
   Genes: SLC7A5
   Evidence: PMID 14770309, 14770310

567. MAR05489
   glutamine [cytosol] + tryptophan [extracellular] ⇌ glutamine [extracellular] + tryptophan [cytosol]
   Genes: SLC7A5
   Evidence: PMID 14770309, 14770310

568. MAR05490
   glutamine [cytosol] + phenylalanine [extracellular] ⇌ glutamine [extracellular] + phenylalanine [cytosol]
   Genes: SLC7A5
   Evidence: PMID 14770309, 14770310

569. MAR05491
   glutamine [cytosol] + tyrosine [extracellular] ⇌ glutamine [extracellular] + tyrosine [cytosol]
   Genes: SLC7A5
   Evidence: PMID 14770309, 14770310

570. MAR05492
   cysteine [cytosol] + glutamine [extracellular] ⇌ cysteine [extracellular] + glutamine [cytosol]
   Genes: (SLC7A10 and SLC3A2) or (SLC7A5 and SLC3A2)
   Evidence: PMID 14770309, 14770310

571. MAR05084
   cysteine [extracellular] → cysteine [cytosol]
   Genes: (SLC7A8 and SLC3A2) or SLC7A2 or SLC7A5 or SLC36A1 or SLC7A10 or SLC7A1 or SLC43A1 or SLC7A7 or SLC7A3 or SLC43A2
   Evidence: PMID 12930836, 16288981, 911815, 10049700, 10574970, 11389679, 11557028, 11564694, 12824232, 14574404 Closed in the default model.

572. MAR05465
   cysteine [cytosol] + glycine [extracellular] ⇌ cysteine [extracellular] + glycine [cytosol]
   Genes: (SLC7A8 and SLC3A2) or SLC7A5
   Evidence: PMID 14770309, 14770310

573. MAR05504
   cysteine [cytosol] + serine [extracellular] ⇌ cysteine [extracellular] + serine [cytosol]
   Genes: SLC7A5
   Evidence: PMID 14770309, 14770310

574. MAR05515
   cysteine [cytosol] + methionine [extracellular] ⇌ cysteine [extracellular] + methionine [cytosol]
   Genes: SLC7A5
   Evidence: PMID 14770309, 14770310

575. MAR05525
   cysteine [cytosol] + tryptophan [extracellular] ⇌ cysteine [extracellular] + tryptophan [cytosol]
   Genes: SLC7A5
   Evidence: PMID 14770309, 14770310

576. MAR05542
   cysteine [cytosol] + tyrosine [extracellular] ⇌ cysteine [extracellular] + tyrosine [cytosol]
   Genes: SLC7A5
   Evidence: PMID 14770309, 14770310

577. MAR05550
   cysteine [extracellular] + leucine [cytosol] → cysteine [cytosol] + leucine [extracellular]
   Genes: SLC7A9 and SLC3A1
   Evidence: PMID 14770309, 14770310 Closed in the default model.

578. MAR05534
   cysteine [cytosol] + phenylalanine [extracellular] → cysteine [extracellular] + phenylalanine [cytosol]
   Genes: SLC7A5 or ABCA1
   Evidence: PMID 14770309, 14770310 Closed in the default model.

579. MAR05551
   cysteine [cytosol] + proline [extracellular] ⇌ cysteine [extracellular] + proline [cytosol]
   Genes: SLC7A5
   Evidence: PMID 14770309, 14770310

580. MAR05552
   asparagine [cytosol] + cysteine [extracellular] ⇌ asparagine [extracellular] + cysteine [cytosol]
   Genes: SLC7A5
   Evidence: PMID 14770309, 14770310

581. MAR05088
   asparagine [extracellular] → asparagine [cytosol]
   Genes: (SLC7A8 and SLC3A2) or SLC7A2 or SLC7A5 or SLC36A1 or SLC7A1 or SLC43A1 or SLC7A7 or SLC7A3 or SLC43A2
   Evidence: PMID 12930836, 16288981, 911815, 10049700, 10574970, 11389679, 11557028, 11564694, 12824232, 14574404 Closed in the default model.

582. MAR05468
   asparagine [cytosol] + glycine [extracellular] ⇌ asparagine [extracellular] + glycine [cytosol]
   Genes: SLC7A5
   Evidence: PMID 14770309, 14770310

583. MAR05311
   asparagine [extracellular] + Na+ [extracellular] → asparagine [cytosol] + Na+ [cytosol]
   Genes: SLC6A15 or SLC38A1 or SLC38A2 or SLC38A4 or SLC6A14
   Evidence: PMID 12845534, 10823827, 11452978, 15632147 Closed in the default model.

584. MAR05495
   asparagine [cytosol] + glutamine [extracellular] ⇌ asparagine [extracellular] + glutamine [cytosol]
   Genes: SLC7A5
   Evidence: PMID 14770309, 14770310

585. MAR05313
   asparagine [extracellular] + H+ [cytosol] + 2 Na+ [extracellular] → asparagine [cytosol] + H+ [extracellular] + 2 Na+ [cytosol]
   Genes: SLC38A5 or SLC38A3 Closed in the default model.

586. MAR05507
   asparagine [cytosol] + serine [extracellular] ⇌ asparagine [extracellular] + serine [cytosol]
   Genes: SLC7A5
   Evidence: PMID 14770309, 14770310

587. MAR05518
   asparagine [cytosol] + methionine [extracellular] ⇌ asparagine [extracellular] + methionine [cytosol]
   Genes: SLC7A5
   Evidence: PMID 14770309, 14770310

588. MAR05545
   asparagine [cytosol] + tyrosine [extracellular] ⇌ asparagine [extracellular] + tyrosine [cytosol]
   Genes: SLC7A5
   Evidence: PMID 14770309, 14770310

589. MAR05558
   asparagine [cytosol] + leucine [extracellular] ⇌ asparagine [extracellular] + leucine [cytosol]
   Genes: SLC7A5
   Evidence: PMID 14770309, 14770310

590. MAR05563
   asparagine [cytosol] + proline [extracellular] ⇌ asparagine [extracellular] + proline [cytosol]
   Genes: SLC7A5
   Evidence: PMID 14770309, 14770310

591. MAR05568
   asparagine [cytosol] + valine [extracellular] ⇌ asparagine [extracellular] + valine [cytosol]
   Genes: SLC7A5
   Evidence: PMID 14770309, 14770310

592. MAR05569
   asparagine [cytosol] + threonine [extracellular] ⇌ asparagine [extracellular] + threonine [cytosol]
   Genes: SLC7A5
   Evidence: PMID 14770309, 14770310

593. MAR05570
   asparagine [cytosol] + homoserine [extracellular] ⇌ asparagine [extracellular] + homoserine [cytosol]
   Genes: SLC7A5
   Evidence: PMID 14770309, 14770310

594. MAR05571
   asparagine [cytosol] + isoleucine [extracellular] ⇌ asparagine [extracellular] + isoleucine [cytosol]
   Genes: SLC7A5
   Evidence: PMID 14770309, 14770310

595. MAR05752
   asparagine [extracellular] + glycine [cytosol] + Na+ [extracellular] → asparagine [cytosol] + glycine [extracellular] + Na+ [cytosol]
   Genes: SLC7A6
   Evidence: PMID 14770309, 14770310

596. MAR05528
   asparagine [cytosol] + tryptophan [extracellular] → asparagine [extracellular] + tryptophan [cytosol]
   Genes: SLC7A5 or ABCA1
   Evidence: PMID 14770309, 14770310 Closed in the default model.

597. MAR05754
   asparagine [extracellular] + glutamine [cytosol] + Na+ [extracellular] → asparagine [cytosol] + glutamine [extracellular] + Na+ [cytosol]
   Genes: SLC7A6 or SLC1A5
   Evidence: PMID 14770309, 14770310

598. MAR05537
   asparagine [cytosol] + phenylalanine [extracellular] → asparagine [extracellular] + phenylalanine [cytosol]
   Genes: SLC7A5 or ABCA1
   Evidence: PMID 14770309, 14770310 Closed in the default model.

599. MAR05755
   asparagine [extracellular] + Na+ [extracellular] + serine [cytosol] → asparagine [cytosol] + Na+ [cytosol] + serine [extracellular]
   Genes: SLC7A6 or SLC1A5
   Evidence: PMID 14770309, 14770310

600. MAR05597
   asparagine [cytosol] + glycine [extracellular] + Na+ [extracellular] → asparagine [extracellular] + glycine [cytosol] + Na+ [cytosol]
   Genes: SLC7A6 or SLC7A5
   Evidence: PMID 14770309, 14770310

601. MAR05756
   asparagine [extracellular] + methionine [cytosol] + Na+ [extracellular] → asparagine [cytosol] + methionine [extracellular] + Na+ [cytosol]
   Genes: SLC7A6
   Evidence: PMID 14770309, 14770310

602. MAR05627
   asparagine [cytosol] + glutamine [extracellular] + Na+ [extracellular] → asparagine [extracellular] + glutamine [cytosol] + Na+ [cytosol]
   Genes: SLC7A6 or SLC1A5
   Evidence: PMID 14770309, 14770310

603. MAR05757
   asparagine [extracellular] + Na+ [extracellular] + tryptophan [cytosol] → asparagine [cytosol] + Na+ [cytosol] + tryptophan [extracellular]
   Genes: SLC7A6
   Evidence: PMID 14770309, 14770310

604. MAR05642
   asparagine [cytosol] + Na+ [extracellular] + serine [extracellular] → asparagine [extracellular] + Na+ [cytosol] + serine [cytosol]
   Genes: SLC7A6 or SLC1A5
   Evidence: PMID 14770309, 14770310

605. MAR05758
   asparagine [extracellular] + Na+ [extracellular] + phenylalanine [cytosol] → asparagine [cytosol] + Na+ [cytosol] + phenylalanine [extracellular]
   Genes: SLC7A6
   Evidence: PMID 14770309, 14770310

606. MAR05657
   asparagine [cytosol] + methionine [extracellular] + Na+ [extracellular] → asparagine [extracellular] + methionine [cytosol] + Na+ [cytosol]
   Genes: SLC7A6 or SLC7A5
   Evidence: PMID 14770309, 14770310

607. MAR05759
   asparagine [extracellular] + Na+ [extracellular] + tyrosine [cytosol] → asparagine [cytosol] + Na+ [cytosol] + tyrosine [extracellular]
   Genes: SLC7A6
   Evidence: PMID 14770309, 14770310

608. MAR05672
   asparagine [cytosol] + Na+ [extracellular] + tryptophan [extracellular] → asparagine [extracellular] + Na+ [cytosol] + tryptophan [cytosol]
   Genes: SLC7A6 or SLC7A5
   Evidence: PMID 14770309, 14770310

609. MAR05760
   asparagine [extracellular] + cysteine [cytosol] + Na+ [extracellular] → asparagine [cytosol] + cysteine [extracellular] + Na+ [cytosol]
   Genes: SLC7A6 or SLC1A5
   Evidence: PMID 14770309, 14770310

610. MAR05687
   asparagine [cytosol] + Na+ [extracellular] + phenylalanine [extracellular] → asparagine [extracellular] + Na+ [cytosol] + phenylalanine [cytosol]
   Genes: SLC7A6
   Evidence: PMID 14770309, 14770310

611. MAR05761
   asparagine [extracellular] + leucine [cytosol] + Na+ [extracellular] → asparagine [cytosol] + leucine [extracellular] + Na+ [cytosol]
   Genes: SLC7A6
   Evidence: PMID 14770309, 14770310

612. MAR05702
   asparagine [cytosol] + Na+ [extracellular] + tyrosine [extracellular] → asparagine [extracellular] + Na+ [cytosol] + tyrosine [cytosol]
   Genes: SLC7A6
   Evidence: PMID 14770309, 14770310

613. MAR05762
   asparagine [extracellular] + Na+ [extracellular] + proline [cytosol] → asparagine [cytosol] + Na+ [cytosol] + proline [extracellular]
   Genes: SLC7A6
   Evidence: PMID 14770309, 14770310

614. MAR05717
   asparagine [cytosol] + cysteine [extracellular] + Na+ [extracellular] → asparagine [extracellular] + cysteine [cytosol] + Na+ [cytosol]
   Genes: SLC7A6 or SLC1A5 or SLC1A4
   Evidence: PMID 14770309, 14770310

615. MAR05763
   asparagine [extracellular] + Na+ [extracellular] + valine [cytosol] → asparagine [cytosol] + Na+ [cytosol] + valine [extracellular]
   Genes: SLC7A6
   Evidence: PMID 14770309, 14770310

616. MAR05732
   asparagine [cytosol] + leucine [extracellular] + Na+ [extracellular] → asparagine [extracellular] + leucine [cytosol] + Na+ [cytosol]
   Genes: SLC7A6
   Evidence: PMID 14770309, 14770310

617. MAR05764
   asparagine [extracellular] + Na+ [extracellular] + threonine [cytosol] → asparagine [cytosol] + Na+ [cytosol] + threonine [extracellular]
   Genes: SLC7A6 or SLC1A5
   Evidence: PMID 14770309, 14770310

618. MAR05747
   asparagine [cytosol] + Na+ [extracellular] + proline [extracellular] → asparagine [extracellular] + Na+ [cytosol] + proline [cytosol]
   Genes: SLC7A6
   Evidence: PMID 14770309, 14770310

619. MAR05765
   asparagine [extracellular] + homoserine [cytosol] + Na+ [extracellular] → asparagine [cytosol] + homoserine [extracellular] + Na+ [cytosol]
   Genes: SLC7A6
   Evidence: PMID 14770309, 14770310

620. MAR05778
   asparagine [cytosol] + Na+ [extracellular] + valine [extracellular] → asparagine [extracellular] + Na+ [cytosol] + valine [cytosol]
   Genes: SLC7A6
   Evidence: PMID 14770309, 14770310

621. MAR05766
   asparagine [extracellular] + isoleucine [cytosol] + Na+ [extracellular] → asparagine [cytosol] + isoleucine [extracellular] + Na+ [cytosol]
   Genes: SLC7A6
   Evidence: PMID 14770309, 14770310

622. MAR05793
   asparagine [cytosol] + Na+ [extracellular] + threonine [extracellular] → asparagine [extracellular] + Na+ [cytosol] + threonine [cytosol]
   Genes: SLC7A6 or SLC1A5
   Evidence: PMID 14770309, 14770310

623. MAR05882
   asparagine [extracellular] + lysine [cytosol] + Na+ [extracellular] → asparagine [cytosol] + lysine [extracellular] + Na+ [cytosol]
   Genes: SLC7A6
   Evidence: PMID 14770309, 14770310

624. MAR05808
   asparagine [cytosol] + homoserine [extracellular] + Na+ [extracellular] → asparagine [extracellular] + homoserine [cytosol] + Na+ [cytosol]
   Genes: SLC7A6
   Evidence: PMID 14770309, 14770310

625. MAR05884
   asparagine [extracellular] + Na+ [extracellular] + ornithine [cytosol] → asparagine [cytosol] + Na+ [cytosol] + ornithine [extracellular]
   Genes: SLC7A6
   Evidence: PMID 14770309, 14770310

626. MAR05823
   asparagine [cytosol] + isoleucine [extracellular] + Na+ [extracellular] → asparagine [extracellular] + isoleucine [cytosol] + Na+ [cytosol]
   Genes: SLC7A6
   Evidence: PMID 14770309, 14770310

627. MAR05885
   asparagine [extracellular] + histidine [cytosol] + Na+ [extracellular] → asparagine [cytosol] + histidine [extracellular] + Na+ [cytosol]
   Genes: SLC7A6
   Evidence: PMID 14770309, 14770310

628. MAR05918
   asparagine [cytosol] + lysine [extracellular] → asparagine [extracellular] + lysine [cytosol]
   Genes: SLC7A9 and SLC7A6 and SLC3A1
   Evidence: PMID 14770309, 14770310 Closed in the default model.

629. MAR05886
   asparagine [extracellular] + citrulline [cytosol] + Na+ [extracellular] → asparagine [cytosol] + citrulline [extracellular] + Na+ [cytosol]
   Genes: SLC7A6
   Evidence: PMID 14770309, 14770310

630. MAR05950
   asparagine [cytosol] + ornithine [extracellular] → asparagine [extracellular] + ornithine [cytosol]
   Genes: SLC7A9 and SLC7A6 and SLC3A1
   Evidence: PMID 14770309, 14770310 Closed in the default model.

631. MAR06382
   asparagine [extracellular] + H+ [cytosol] + Na+ [extracellular] → asparagine [cytosol] + H+ [extracellular] + Na+ [cytosol]
   Genes: SLC38A5 or SLC38A1 or SLC38A2 or SLC38A4 or SLC6A14
   Evidence: PMID 12845534 Closed in the default model.

632. MAR05966
   asparagine [cytosol] + histidine [extracellular] → asparagine [extracellular] + histidine [cytosol]
   Genes: SLC7A9 and SLC7A6 and SLC3A1
   Evidence: PMID 14770309, 14770310 Closed in the default model.

633. Transport of L-Asparagine by Atb0 Transporter
   asparagine [extracellular] + chloride [extracellular] + 2 Na+ [extracellular] → asparagine [cytosol] + chloride [cytosol] + 2 Na+ [cytosol]
   Genes: SLC6A14
   Evidence: PMID 18195088 Closed in the default model.

634. MAR05982
   asparagine [cytosol] + citrulline [extracellular] → asparagine [extracellular] + citrulline [cytosol]
   Genes: SLC7A9 and SLC7A6 and SLC3A1
   Evidence: PMID 14770309, 14770310 Closed in the default model.

635. Asparagine Transport by B0At3
   asparagine [extracellular] + chloride [extracellular] + Na+ [extracellular] → asparagine [cytosol] + chloride [cytosol] + Na+ [cytosol]
   Genes: CLTRN and SLC6A18 Closed in the default model.

636. MAR05096
   asparagine [cytosol] → asparagine [mitochondria]
   Evidence: PMID 11452978 Closed in the default model.

637. MAR04849
   citrulline [cytosol] → citrulline [extracellular]
   Genes: SLC7A2
   Evidence: PMID 14770310, 11004451, 15465786, 16082501, 17466261, 7718542, 10049700, 10072483, 10391915, 10574970, 11311135, 11389679, 11557028, 11564694, 11742812, 11827462, 12117417, 12824232, 14574404, 7690540, 9751058, 9759917, 12883891, 16288981, 1904693, 4424190, 6432599, 9868191 Closed in the default model.

638. MAR04995
   citrulline [extracellular] + H+ [extracellular] + ornithine [cytosol] → citrulline [cytosol] + H+ [cytosol] + ornithine [extracellular]
   Evidence: PMID 14770309, 14770310 Closed in the default model.

639. MAR05581
   citrulline [cytosol] + lysine [extracellular] ⇌ citrulline [extracellular] + lysine [cytosol]
   Genes: SLC7A6 or SLC7A5
   Evidence: PMID 14770309, 14770310

640. MAR05586
   citrulline [cytosol] + histidine [extracellular] ⇌ citrulline [extracellular] + histidine [cytosol]
   Genes: SLC7A6 or SLC7A5
   Evidence: PMID 14770309, 14770310

641. MAR05971
   citrulline [extracellular] + glycine [cytosol] → citrulline [cytosol] + glycine [extracellular]
   Genes: SLC7A9 and SLC7A6 and SLC3A1
   Evidence: PMID 14770309, 14770310 Closed in the default model.

642. MAR05831
   citrulline [cytosol] + glycine [extracellular] + Na+ [extracellular] → citrulline [extracellular] + glycine [cytosol] + Na+ [cytosol]
   Genes: SLC7A6
   Evidence: PMID 14770309, 14770310

643. MAR05973
   citrulline [extracellular] + glutamine [cytosol] → citrulline [cytosol] + glutamine [extracellular]
   Genes: SLC7A9 and SLC7A6 and SLC3A1
   Evidence: PMID 14770309, 14770310 Closed in the default model.

644. MAR05841
   citrulline [cytosol] + glutamine [extracellular] + Na+ [extracellular] → citrulline [extracellular] + glutamine [cytosol] + Na+ [cytosol]
   Genes: SLC7A6
   Evidence: PMID 14770309, 14770310

645. MAR05974
   citrulline [extracellular] + serine [cytosol] → citrulline [cytosol] + serine [extracellular]
   Genes: SLC7A9 and SLC7A6 and SLC3A1
   Evidence: PMID 14770309, 14770310 Closed in the default model.

646. MAR05846
   citrulline [cytosol] + Na+ [extracellular] + serine [extracellular] → citrulline [extracellular] + Na+ [cytosol] + serine [cytosol]
   Genes: SLC7A6
   Evidence: PMID 14770309, 14770310

647. MAR05975
   citrulline [extracellular] + methionine [cytosol] → citrulline [cytosol] + methionine [extracellular]
   Genes: SLC7A9 and SLC7A6 and SLC3A1
   Evidence: PMID 14770309, 14770310 Closed in the default model.

648. MAR05851
   citrulline [cytosol] + methionine [extracellular] + Na+ [extracellular] → citrulline [extracellular] + methionine [cytosol] + Na+ [cytosol]
   Genes: SLC7A6
   Evidence: PMID 14770309, 14770310

649. MAR05976
   citrulline [extracellular] + tryptophan [cytosol] → citrulline [cytosol] + tryptophan [extracellular]
   Genes: SLC7A9 and SLC7A6 and SLC3A1
   Evidence: PMID 14770309, 14770310 Closed in the default model.

650. MAR05856
   citrulline [cytosol] + Na+ [extracellular] + tryptophan [extracellular] → citrulline [extracellular] + Na+ [cytosol] + tryptophan [cytosol]
   Genes: SLC7A6
   Evidence: PMID 14770309, 14770310

651. MAR05977
   citrulline [extracellular] + phenylalanine [cytosol] → citrulline [cytosol] + phenylalanine [extracellular]
   Genes: SLC7A9 and SLC7A6 and SLC3A1
   Evidence: PMID 14770309, 14770310 Closed in the default model.

652. MAR05861
   citrulline [cytosol] + Na+ [extracellular] + phenylalanine [extracellular] → citrulline [extracellular] + Na+ [cytosol] + phenylalanine [cytosol]
   Genes: SLC7A6
   Evidence: PMID 14770309, 14770310

653. MAR05978
   citrulline [extracellular] + tyrosine [cytosol] → citrulline [cytosol] + tyrosine [extracellular]
   Genes: SLC7A9 and SLC7A6 and SLC3A1
   Evidence: PMID 14770309, 14770310 Closed in the default model.

654. MAR05866
   citrulline [cytosol] + Na+ [extracellular] + tyrosine [extracellular] → citrulline [extracellular] + Na+ [cytosol] + tyrosine [cytosol]
   Genes: SLC7A6
   Evidence: PMID 14770309, 14770310

655. MAR05979
   citrulline [extracellular] + cysteine [cytosol] → citrulline [cytosol] + cysteine [extracellular]
   Genes: SLC7A9 and SLC7A6 and SLC3A1
   Evidence: PMID 14770309, 14770310 Closed in the default model.

656. MAR05871
   citrulline [cytosol] + cysteine [extracellular] + Na+ [extracellular] → citrulline [extracellular] + cysteine [cytosol] + Na+ [cytosol]
   Genes: SLC7A6
   Evidence: PMID 14770309, 14770310

657. MAR05980
   citrulline [extracellular] + leucine [cytosol] → citrulline [cytosol] + leucine [extracellular]
   Genes: SLC7A9 and SLC7A6 and SLC3A1
   Evidence: PMID 14770309, 14770310 Closed in the default model.

658. MAR05876
   citrulline [cytosol] + leucine [extracellular] + Na+ [extracellular] → citrulline [extracellular] + leucine [cytosol] + Na+ [cytosol]
   Genes: SLC7A6
   Evidence: PMID 14770309, 14770310

659. MAR05981
   citrulline [extracellular] + proline [cytosol] → citrulline [cytosol] + proline [extracellular]
   Genes: SLC7A9 and SLC7A6 and SLC3A1
   Evidence: PMID 14770309, 14770310 Closed in the default model.

660. MAR05881
   citrulline [cytosol] + Na+ [extracellular] + proline [extracellular] → citrulline [extracellular] + Na+ [cytosol] + proline [cytosol]
   Genes: SLC7A6
   Evidence: PMID 14770309, 14770310

661. MAR05983
   citrulline [extracellular] + valine [cytosol] → citrulline [cytosol] + valine [extracellular]
   Genes: SLC7A9 and SLC7A6 and SLC3A1
   Evidence: PMID 14770309, 14770310 Closed in the default model.

662. MAR05891
   citrulline [cytosol] + Na+ [extracellular] + valine [extracellular] → citrulline [extracellular] + Na+ [cytosol] + valine [cytosol]
   Genes: SLC7A6
   Evidence: PMID 14770309, 14770310

663. MAR05984
   citrulline [extracellular] + threonine [cytosol] → citrulline [cytosol] + threonine [extracellular]
   Genes: SLC7A9 and SLC7A6 and SLC3A1
   Evidence: PMID 14770309, 14770310 Closed in the default model.

664. MAR05896
   citrulline [cytosol] + Na+ [extracellular] + threonine [extracellular] → citrulline [extracellular] + Na+ [cytosol] + threonine [cytosol]
   Genes: SLC7A6
   Evidence: PMID 14770309, 14770310

665. MAR05985
   citrulline [extracellular] + homoserine [cytosol] → citrulline [cytosol] + homoserine [extracellular]
   Genes: SLC7A9 and SLC7A6 and SLC3A1
   Evidence: PMID 14770309, 14770310 Closed in the default model.

666. MAR05901
   citrulline [cytosol] + homoserine [extracellular] + Na+ [extracellular] → citrulline [extracellular] + homoserine [cytosol] + Na+ [cytosol]
   Genes: SLC7A6
   Evidence: PMID 14770309, 14770310

667. MAR05986
   citrulline [extracellular] + isoleucine [cytosol] → citrulline [cytosol] + isoleucine [extracellular]
   Genes: SLC7A9 and SLC7A6 and SLC3A1
   Evidence: PMID 14770309, 14770310 Closed in the default model.

668. MAR05906
   citrulline [cytosol] + isoleucine [extracellular] + Na+ [extracellular] → citrulline [extracellular] + isoleucine [cytosol] + Na+ [cytosol]
   Genes: SLC7A6
   Evidence: PMID 14770309, 14770310

669. MAR05092
   isoleucine [cytosol] → isoleucine [extracellular]
   Genes: (SLC7A8 and SLC3A2) or SLC7A2 or SLC7A5 or SLC36A1 or SLC7A1 or SLC43A1 or SLC7A7 or SLC7A3 or SLC43A2
   Evidence: PMID 12930836, 16288981, 911815, 10049700, 10574970, 11389679, 11557028, 11564694, 12824232, 14574404 Closed in the default model.

670. MAR05316
   isoleucine [extracellular] + Na+ [extracellular] → isoleucine [cytosol] + Na+ [cytosol]
   Genes: SLC6A15 or SLC6A19 or SLC6A14
   Evidence: PMID 12930836, 17322374 Closed in the default model.

671. MAR05472
   glycine [cytosol] + isoleucine [extracellular] ⇌ glycine [extracellular] + isoleucine [cytosol]
   Genes: SLC7A5
   Evidence: PMID 14770309, 14770310

672. MAR05320
   glycine [extracellular] + Na+ [extracellular] → glycine [cytosol] + Na+ [cytosol]
   Genes: SLC38A1 or SLC38A2 or SLC38A4 or SLC6A19 or SLC6A14
   Evidence: PMID 12845534, 10823827, 11452978, 15632147 Closed in the default model.

673. MAR05460
   glycine [cytosol] + serine [extracellular] ⇌ glycine [extracellular] + serine [cytosol]
   Genes: SLC7A5 or SLC7A10 or SLC3A2
   Evidence: PMID 14770309, 14770310

674. MAR05462
   glycine [cytosol] + tryptophan [extracellular] ⇌ glycine [extracellular] + tryptophan [cytosol]
   Genes: SLC7A5
   Evidence: PMID 14770309, 14770310

675. MAR05463
   glycine [cytosol] + phenylalanine [extracellular] ⇌ glycine [extracellular] + phenylalanine [cytosol]
   Genes: SLC7A5
   Evidence: PMID 14770309, 14770310

676. MAR05464
   glycine [cytosol] + tyrosine [extracellular] ⇌ glycine [extracellular] + tyrosine [cytosol]
   Genes: SLC7A5
   Evidence: PMID 14770309, 14770310

677. MAR05466
   glycine [cytosol] + leucine [extracellular] ⇌ glycine [extracellular] + leucine [cytosol]
   Genes: SLC7A5
   Evidence: PMID 14770309, 14770310

678. MAR05467
   glycine [cytosol] + proline [extracellular] ⇌ glycine [extracellular] + proline [cytosol]
   Genes: SLC7A5
   Evidence: PMID 14770309, 14770310

679. MAR05469
   glycine [cytosol] + valine [extracellular] ⇌ glycine [extracellular] + valine [cytosol]
   Genes: SLC7A5
   Evidence: PMID 14770309, 14770310

680. MAR05470
   glycine [cytosol] + threonine [extracellular] ⇌ glycine [extracellular] + threonine [cytosol]
   Genes: SLC7A5 or SLC7A10 or SLC3A2
   Evidence: PMID 14770309, 14770310

681. MAR05471
   glycine [cytosol] + homoserine [extracellular] ⇌ glycine [extracellular] + homoserine [cytosol]
   Genes: SLC7A5
   Evidence: PMID 14770309, 14770310

682. MAR05588
   glutamine [cytosol] + glycine [extracellular] + Na+ [extracellular] → glutamine [extracellular] + glycine [cytosol] + Na+ [cytosol]
   Genes: SLC7A6 or SLC7A5
   Evidence: PMID 14770309, 14770310

683. MAR05493
   glutamine [cytosol] + leucine [extracellular] ⇌ glutamine [extracellular] + leucine [cytosol]
   Genes: SLC7A5
   Evidence: PMID 14770309, 14770310

684. MAR05494
   glutamine [cytosol] + proline [extracellular] ⇌ glutamine [extracellular] + proline [cytosol]
   Genes: SLC7A5
   Evidence: PMID 14770309, 14770310

685. MAR05496
   glutamine [cytosol] + valine [extracellular] ⇌ glutamine [extracellular] + valine [cytosol]
   Genes: SLC7A5
   Evidence: PMID 14770309, 14770310

686. MAR05497
   glutamine [cytosol] + threonine [extracellular] ⇌ glutamine [extracellular] + threonine [cytosol]
   Genes: SLC7A5 or SLC7A10 or SLC3A2
   Evidence: PMID 14770309, 14770310

687. MAR05498
   glutamine [cytosol] + homoserine [extracellular] ⇌ glutamine [extracellular] + homoserine [cytosol]
   Genes: SLC7A5
   Evidence: PMID 14770309, 14770310

688. MAR05499
   glutamine [cytosol] + isoleucine [extracellular] ⇌ glutamine [extracellular] + isoleucine [cytosol]
   Genes: SLC7A5
   Evidence: PMID 14770309, 14770310

689. MAR05617
   glutamine [extracellular] + glycine [cytosol] + Na+ [extracellular] → glutamine [cytosol] + glycine [extracellular] + Na+ [cytosol]
   Genes: SLC7A6 or SLC7A5
   Evidence: PMID 14770309, 14770310

690. MAR05634
   glutamine [cytosol] + Na+ [extracellular] + serine [extracellular] → glutamine [extracellular] + Na+ [cytosol] + serine [cytosol]
   Genes: SLC7A6 or SLC1A5
   Evidence: PMID 14770309, 14770310

691. MAR05619
   glutamine [extracellular] + Na+ [extracellular] + serine [cytosol] → glutamine [cytosol] + Na+ [cytosol] + serine [extracellular]
   Genes: SLC7A6 or SLC1A5
   Evidence: PMID 14770309, 14770310

692. MAR05649
   glutamine [cytosol] + methionine [extracellular] + Na+ [extracellular] → glutamine [extracellular] + methionine [cytosol] + Na+ [cytosol]
   Genes: SLC7A6 or SLC7A5
   Evidence: PMID 14770309, 14770310

693. MAR05620
   glutamine [extracellular] + methionine [cytosol] + Na+ [extracellular] → glutamine [cytosol] + methionine [extracellular] + Na+ [cytosol]
   Genes: SLC7A6 or SLC7A5
   Evidence: PMID 14770309, 14770310

694. MAR05664
   glutamine [cytosol] + Na+ [extracellular] + tryptophan [extracellular] → glutamine [extracellular] + Na+ [cytosol] + tryptophan [cytosol]
   Genes: SLC7A6 or SLC7A5
   Evidence: PMID 14770309, 14770310

695. MAR05621
   glutamine [extracellular] + Na+ [extracellular] + tryptophan [cytosol] → glutamine [cytosol] + Na+ [cytosol] + tryptophan [extracellular]
   Genes: SLC7A6 or SLC7A5
   Evidence: PMID 14770309, 14770310

696. MAR05679
   glutamine [cytosol] + Na+ [extracellular] + phenylalanine [extracellular] → glutamine [extracellular] + Na+ [cytosol] + phenylalanine [cytosol]
   Genes: SLC7A6
   Evidence: PMID 14770309, 14770310

697. MAR05622
   glutamine [extracellular] + Na+ [extracellular] + phenylalanine [cytosol] → glutamine [cytosol] + Na+ [cytosol] + phenylalanine [extracellular]
   Genes: SLC7A6 or SLC7A5
   Evidence: PMID 14770309, 14770310

698. MAR05694
   glutamine [cytosol] + Na+ [extracellular] + tyrosine [extracellular] → glutamine [extracellular] + Na+ [cytosol] + tyrosine [cytosol]
   Genes: SLC7A6
   Evidence: PMID 14770309, 14770310

699. MAR05623
   glutamine [extracellular] + Na+ [extracellular] + tyrosine [cytosol] → glutamine [cytosol] + Na+ [cytosol] + tyrosine [extracellular]
   Genes: SLC7A6 or SLC7A5
   Evidence: PMID 14770309, 14770310

700. MAR05709
   cysteine [extracellular] + glutamine [cytosol] + Na+ [extracellular] → cysteine [cytosol] + glutamine [extracellular] + Na+ [cytosol]
   Genes: SLC7A6 or SLC1A5 or SLC1A4
   Evidence: PMID 14770309, 14770310

701. MAR05553
   cysteine [cytosol] + valine [extracellular] ⇌ cysteine [extracellular] + valine [cytosol]
   Genes: SLC7A5
   Evidence: PMID 14770309, 14770310

702. MAR05554
   cysteine [cytosol] + threonine [extracellular] ⇌ cysteine [extracellular] + threonine [cytosol]
   Genes: SLC7A5
   Evidence: PMID 14770309, 14770310